SRR9222456.asm1 (Gibbons-Lab/2021_microbiome_course_data): Anaplerotic Reactions
Organism: an organism or community that the file does not name
4 reactions and 4 genes.
The model file names no subsystems; reactions are grouped by the subsystem or pathway that their identifiers have in BiGG, VMH, KEGG or MetaCyc, so a group may be only a fragment of its pathway.

1. Malic enzyme (NAD) (ME1), EC 1.1.1.38, 1.1.1.39
   L-Malate + Nicotinamide adenine dinucleotide => CO2 + Nicotinamide adenine dinucleotide - reduced + Pyruvate  (cytosol)
   Genes: k79_77_106

2. Malic enzyme (NADP) (ME2), EC 1.1.1.40
   L-Malate + Nicotinamide adenine dinucleotide phosphate => CO2 + Nicotinamide adenine dinucleotide phosphate - reduced + Pyruvate  (cytosol)
   Genes: k79_77_106

3. Inorganic diphosphatase (PPA), EC 3.6.1.1
   H2O + Diphosphate => H+ + 2 Phosphate  (cytosol)
   Genes: k79_100_127 or k79_14_38 or k79_19_41

4. Inorganic triphosphatase (PPA2), EC 3.6.1.25
   H2O + Inorganic triphosphate => H+ + Phosphate + Diphosphate  (cytosol)
   Genes: k79_100_127 or k79_19_41

Genes: k79_77_106, k79_100_127, k79_14_38, k79_19_41